Organism: Homo sapiens
Category: Metabolic

Summary
A triglyceride (TG, triacylglycerol, TAG, or triacylglyceride) is an ester derived from glycerol and three fatty acids. Triglycerides are the main constituents of body fat in humans and other animals, as well as vegetable fat. They are also present in the blood to enable the bidirectional transference of adipose fat and blood glucose from the liver, and are a major component of human skin oils. (Wikipedia) De novo biosynthesis of triglycerides is also known as the phosphatidic acid pathway, and it is mainly associated with the liver and adipose tissue. All membrane-localized enzymes are coloured dark green in the image. First, dihydroxyacetone phosphate (or glycerone phosphate) from glycolysis is used by the cytosolic enzyme glycerol-3-phosphate dehydrogenase [NAD(+)] to synthesize sn-glycerol 3-phosphate. Second, the mitochondrial outer membrane enzyme glycerol-3-phosphate acyltransferase esterifies an acyl-group to the sn-1 position of sn-glycerol 3-phosphate to form 1-acyl-sn-glycerol 3-phosphate (lysophosphatidic acid or LPA). The next three steps are localized to the endoplasmic reticulum membrane. The enzyme 1-acyl-sn-glycerol-3-phosphate acyltransferase converts LPA into phosphatidic acid (1,2-diacyl-sn-glycerol 3-phosphate) by esterifying an acyl-group to the sn-2 position of the glycerol backbone. Next, magnesium-dependent phosphatidate phosphatase catalyzes the conversion of phosphatidic acid into diacylglycerol. Last, the enzyme diacylglycerol O-acyltransferase synthesizes triacylglycerol from diacylglycerol and a fatty acyl-CoA.

Steps
1. NADH + Dihydroxyacetone phosphate + Hydrogen Ion => NAD + Glycerol 3-phosphate; catalysed by Glycerol-3-phosphate dehydrogenase [NAD(+)], cytoplasmic (GPD1)
2. Docosanoyl-CoA + Glycerol 3-phosphate => Coenzyme A + LPA(22:0/0:0); catalysed by Glycerol-3-phosphate acyltransferase 1, mitochondrial (GPAM)
3. Clupanodonoyl-CoA + LPA(22:0/0:0) => Coenzyme A + PA(22:0/22:5(7Z,10Z,13Z,16Z,19Z)); catalysed by 1-acyl-sn-glycerol-3-phosphate acyltransferase alpha (AGPAT1)
4. Water + PA(22:0/22:5(7Z,10Z,13Z,16Z,19Z)) => DG(22:0/22:5(7Z,10Z,13Z,16Z,19Z)/0:0) + Phosphate; catalysed by Phosphatidate phosphatase LPIN1 (LPIN1)
5. DG(22:0/22:5(7Z,10Z,13Z,16Z,19Z)/0:0) + Arachidonyl-CoA => Coenzyme A + TG(22:0/22:5(7Z,10Z,13Z,16Z,19Z)/20:4(5Z,8Z,11Z,14Z)); catalysed by Diacylglycerol O-acyltransferase 1 (DGAT1)

Linked pathways
Glycolysis via Dihydroxyacetone phosphate

Proteins
Glycerol-3-phosphate acyltransferase 1, mitochondrial (GPAM, Q9HCL2); Glycerol-3-phosphate dehydrogenase [NAD(+)], cytoplasmic (GPD1, P21695); 1-acyl-sn-glycerol-3-phosphate acyltransferase alpha (AGPAT1, Q99943); Diacylglycerol O-acyltransferase 1 (DGAT1, O75907); Phosphatidate phosphatase LPIN1 (LPIN1, Q14693)

Metabolites
Arachidonyl-CoA; Clupanodonoyl-CoA; Coenzyme A; DG(22:0/22:5(7Z,10Z,13Z,16Z,19Z)/0:0); Dihydroxyacetone phosphate; Docosanoyl-CoA; Glycerol 3-phosphate; Hydrogen Ion; LPA(22:0/0:0); NAD; NADH; PA(22:0/22:5(7Z,10Z,13Z,16Z,19Z)); Phosphate; TG(22:0/22:5(7Z,10Z,13Z,16Z,19Z)/20:4(5Z,8Z,11Z,14Z)); Water

References
PMID 18238778, PMID 21873652, PMID 16214399, PMID 8944226, PMID 24549054, PMID 7772607, PMID 14702039, PMID 17974005

Pathway: De Novo Triacylglycerol Biosynthesis TG(22:0/22:5(7Z,10Z,13Z,16Z,19Z)/20:4(5Z,8Z,11Z,14Z)) (SMP0020040, PW020915)